Purine catabolism in Ruminococcaceae nov ERR2221149
Subsystem of AGORA2 Ruminococcaceae nov ERR2221149, a genome-scale metabolic model of Ruminococcaceae nov ERR2221149, version 2.01. It holds 9 reactions and 5 genes.

reaction | equation | compartment | EC | gene rule | PMID
5aizc decarboxylase | 5-amino-1-(5-phospho-D-ribosyl)imidazole-4-carboxylate + H+ -> 5-amino-1-(5-phospho-D-ribosyl)imidazole + CO2 | cytosol | 4.1.1.21 | (ERR2221149.contigs.RAST.CDS.2378 and unknown gene) or ERR2221149.contigs.RAST.CDS.2378 | -
adenosine hydrolase | Adenosine + H2O -> Adenine + D-ribose | cytosol | 3.2.2.8 | ERR2221149.contigs.RAST.CDS.1734 | -
Purine-Nucleoside Phosphorylase (Deoxyadenosine) | 2-deoxyadenosine + phosphate <-> 2-Deoxy-D-ribose 1-phosphate + Adenine | cytosol | 2.4.2.1 | ERR2221149.contigs.RAST.CDS.1153 | -
Purine-Nucleoside Phosphorylase (Deoxyguanosine) | Deoxyguanosine + phosphate <-> 2-Deoxy-D-ribose 1-phosphate + Guanine | cytosol | 2.4.2.1, 2.4.2.4 | ERR2221149.contigs.RAST.CDS.1153 | -
Purine-Nucleoside Phosphorylase (Deoxyinosine) | Deoxyinosine + phosphate <-> 2-Deoxy-D-ribose 1-phosphate + Hypoxanthine | cytosol | 2.4.2.1, 2.4.2.4 | ERR2221149.contigs.RAST.CDS.1153 | -
Purine-Nucleoside Phosphorylase (Inosine) | Inosine + phosphate <-> Hypoxanthine + alpha-D-Ribose 1-phosphate | cytosol | 2.4.2.1, 2.4.2.15 | ERR2221149.contigs.RAST.CDS.1153 | -
Purine-Nucleoside Phosphorylase (Guanosine) | Guanosine + phosphate <-> Guanine + alpha-D-Ribose 1-phosphate | cytosol | 2.4.2.1, 2.4.2.15 | ERR2221149.contigs.RAST.CDS.1153 | -
5-Nucleotidase (IMP) | H2O + IMP -> Inosine + phosphate | cytosol | 3.1.3.5, 3.1.3.99 | ERR2221149.contigs.RAST.CDS.807 | -
xanthine phosphoribosyltransferase | 5-Phospho-alpha-D-ribose 1-diphosphate + Xanthine -> Diphosphate + Xanthosine 5-phosphate | cytosol | 2.4.2.22, 2.4.2.8 | ERR2221149.contigs.RAST.CDS.262 | -

Genes: ERR2221149.contigs.RAST.CDS.2378, ERR2221149.contigs.RAST.CDS.1734, ERR2221149.contigs.RAST.CDS.807, ERR2221149.contigs.RAST.CDS.1153, ERR2221149.contigs.RAST.CDS.262